AGORA2 Lactobacillus lindneri TMW 1 2007: Squalene and cholesterol synthesis
Organism: Lactobacillus lindneri TMW 1 2007
5 reactions and 5 genes.
Reactions are grouped by the subsystem they have in other AGORA2 strains.

1. Hydroxymethylglutaryl CoA synthase, EC 2.3.3.10
   CoA + H+ + Hydroxymethylglutaryl-CoA ⇌ Acetoacetyl-CoA + Acetyl-CoA + H2O  (cytoplasm)
   Genes: BGL34_RS01975

2. Mevalonate Kinase (ATP) Cytosol
   ATP + (R)-mevalonate → (R)-5-phosphonatomevalonate(3-) + ADP + H+  (cytoplasm)
   Genes: BGL34_RS01285

3. Phosphomevalonate Kinase, Cytosol
   (R)-5-phosphonatomevalonate(3-) + ATP → (R)-5-Diphosphomevalonate + ADP  (cytoplasm)
   Genes: BGL34_RS01275

4. Diphosphomevalonate Decarboxylase, Cytosol
   (R)-5-Diphosphomevalonate + ATP → ADP + CO2 + Isopentenyl diphosphate + phosphate  (cytoplasm)
   Genes: BGL34_RS01280

5. Isopentenyl-Diphosphate D-Isomerase, EC 5.3.3.2
   Isopentenyl diphosphate ⇌ Dimethylallyl diphosphate  (cytoplasm)
   Genes: BGL34_RS01270